# Tyrosine metabolism - Burkholderia multivorans DDS 15A-1
KEGG pathway bmk00350
Organism: Burkholderia multivorans DDS 15A-1 (Prokaryotes > Bacteria > Betaproteobacteria > Burkholderia)
Projected from a reference pathway through KEGG orthologs, so not all of it need apply to this organism.
Class: Metabolism > Amino acid metabolism

## Tyrosine degradation, tyrosine => homogentisate (module M00044, complete in this genome)
(1) L-Tyrosine <=> 3-(4-Hydroxyphenyl)pyruvate. L-Tyrosine + 2-Oxoglutarate <=> 3-(4-Hydroxyphenyl)pyruvate + L-Glutamate (R00734, EC 2.6.1.57, 2.6.1.9). Catalysed by histidinol-phosphate aminotransferase: hisC (DM80_1251), hisC (DM80_2127); aromatic-amino-acid transaminase: tyrB (DM80_3442), DM80_2760.
(2) 3-(4-Hydroxyphenyl)pyruvate => Homogentisate. 3-(4-Hydroxyphenyl)pyruvate + Oxygen <=> Homogentisate + CO2 (R02521, EC 1.13.11.27). Catalysed by 4-hydroxyphenylpyruvate dioxygenase: DM80_3400, hppD (DM80_1365).
(3) Homogentisate => 4-Maleylacetoacetate. Homogentisate + Oxygen <=> 4-Maleylacetoacetate (R02519, EC 1.13.11.5). Catalysed by homogentisate 1,2-dioxygenase: hmgA (DM80_865).
(4) 4-Maleylacetoacetate <=> 4-Fumarylacetoacetate (R03181, EC 5.2.1.2). Catalysed by maleylacetoacetate isomerase: maiA (DM80_3605), maiA (DM80_2105).
(5) 4-Fumarylacetoacetate => Acetoacetate + Fumarate. Acetoacetate + Fumarate <=> 4-Fumarylacetoacetate + H2O (R01364, EC 3.7.1.2). Catalysed by fumarylacetoacetase: fahA (DM80_864); fumarylacetoacetate (FAA) hydrolase: DM80_2007.

## Homoprotocatechuate degradation, homoprotocatechuate => 2-oxohept-3-enedioate (module M00533, complete in this genome)
(1) 3,4-Dihydroxyphenylacetate <=> 2-Hydroxy-5-carboxymethylmuconate semialdehyde. 3,4-Dihydroxyphenylacetate + Oxygen <=> 2-Hydroxy-5-carboxymethylmuconate semialdehyde (R03303, EC 1.13.11.15). Catalysed by 3,4-dihydroxyphenylacetate 2,3-dioxygenase: hpaD (DM80_3534).
(2) 2-Hydroxy-5-carboxymethylmuconate semialdehyde <=> 5-Carboxymethyl-2-hydroxymuconate. 2-Hydroxy-5-carboxymethylmuconate semialdehyde + NAD+ + H2O <=> 5-Carboxymethyl-2-hydroxymuconate + NADH + H+ (R04418, EC 1.2.1.60). Catalysed by 5-carboxymethyl-2-hydroxymuconic-semialdehyde dehydrogenase: hpaE (DM80_3535).
(3) 5-Carboxymethyl-2-hydroxymuconate <=> 5-Carboxy-2-oxohept-3-enedioate (R04379, EC 5.3.3.10). Catalysed by 5-carboxymethyl-2-hydroxymuconate isomerase: DM80_3358, DM80_3367, DM80_3533.
(4) 5-Carboxy-2-oxohept-3-enedioate => 2-Hydroxyhepta-2,4-dienedioate. 5-Carboxy-2-oxohept-3-enedioate <=> 2-Hydroxyhepta-2,4-dienedioate + CO2 (R04380, EC 4.1.1.68). Catalysed by 5-oxopent-3-ene-1,2,5-tricarboxylate decarboxylase / 2-hydroxyhepta-2,4-diene-1,7-dioate isomerase: hpaG (DM80_3536), hpaG (DM80_3537).
(5) 2-Hydroxyhepta-2,4-dienedioate <=> 2-Oxohept-3-enedioate. 2-Oxohept-3-enedioate <=> 2-Hydroxyhepta-2,4-dienedioate (R04134, EC 5.3.3.-). Catalysed by 5-oxopent-3-ene-1,2,5-tricarboxylate decarboxylase / 2-hydroxyhepta-2,4-diene-1,7-dioate isomerase: hpaG.

## Further reactions
* 3,4-Dihydroxyphenylacetaldehyde => 3,4-Dihydroxyphenylacetate. 3,4-Dihydroxyphenylacetaldehyde + NAD+ + H2O <=> 3,4-Dihydroxyphenylacetate + NADH + H+ (R03300, EC 1.2.1.39). Catalysed by phenylacetaldehyde dehydrogenase: feaB (DM80_5204), DM80_4971.
* 4-Hydroxyphenylacetaldehyde <=> 4-Hydroxyphenylacetate. 4-Hydroxyphenylacetaldehyde + NAD+ + H2O <=> 4-Hydroxyphenylacetate + NADH + H+ (R02695, EC 1.2.1.39). Catalysed by phenylacetaldehyde dehydrogenase: feaB, DM80_4971.
* 2,5-Dihydroxybenzoate => Maleylpyruvate. 2,5-Dihydroxybenzoate + Oxygen <=> Maleylpyruvate (R02656, EC 1.13.11.4). Catalysed by gentisate 1,2-dioxygenase: gtdA (DM80_1420), gtdA (DM80_3607), DM80_1452.
* Maleylpyruvate <=> 3-Fumarylpyruvate (R03868, EC 5.2.1.4). Catalysed by maleylpyruvate isomerase: maiA (DM80_1454).
* 3-Fumarylpyruvate => Pyruvate + Fumarate. 3-Fumarylpyruvate + H2O <=> Fumarate + Pyruvate (R01085, EC 3.7.1.20). Catalysed by fumarylpyruvate hydrolase: DM80_5455, DM80_3606, DM80_1453.
* 4-Hydroxyphenylacetate => 3,4-Dihydroxyphenylacetate. 4-Hydroxyphenylacetate + Oxygen + NADH + H+ <=> 3,4-Dihydroxyphenylacetate + NAD+ + H2O (R02698, EC 1.14.14.9). Catalysed by flavin reductase (NADH): DM80_4251, hpaC (DM80_4266).
* 2-Hydroxyhepta-2,4-dienedioate => 2,4-Dihydroxyhept-2-enedioate. 2-Hydroxyhepta-2,4-dienedioate + H2O <=> 2,4-Dihydroxyhept-2-enedioate (R06897, EC 4.2.1.-). Catalysed by 2-oxo-hept-3-ene-1,7-dioate hydratase: hpaH (DM80_3532).
* 2,4-Dihydroxyhept-2-enedioate => Succinate semialdehyde. Succinate semialdehyde + Pyruvate <=> 2,4-Dihydroxyhept-2-enedioate (R01647, EC 4.1.2.52). Catalysed by 4-hydroxy-2-oxoheptanedioate aldolase: DM80_3761, hpaI (DM80_3531).
* Succinate semialdehyde => Succinate. Succinate semialdehyde + NAD+ + H2O <=> Succinate + NADH + H+ (R00713, EC 1.2.1.16). Catalysed by succinate-semialdehyde dehydrogenase / glutarate-semialdehyde dehydrogenase: DM80_3389, gabD (DM80_6471), gabD (DM80_4742), gabD (DM80_4397).
* Succinate semialdehyde => Succinate. Succinate semialdehyde + NADP+ + H2O <=> Succinate + NADPH + H+ (R00714, EC 1.2.1.16, 1.2.1.79). Catalysed by succinate-semialdehyde dehydrogenase / glutarate-semialdehyde dehydrogenase: DM80_3389, gabD.
* 2-Oxohept-3-enedioate => 2,4-Dihydroxyhept-2-enedioate. 2-Oxohept-3-enedioate + H2O <=> 2,4-Dihydroxyhept-2-enedioate (R04132, EC 4.2.1.-). Catalysed by 2-oxo-hept-3-ene-1,7-dioate hydratase: hpaH.
* 3-Hydroxyphenylacetate => 3,4-Dihydroxyphenylacetate. 3-Hydroxyphenylacetate + Oxygen + NADH + H+ <=> 3,4-Dihydroxyphenylacetate + NAD+ + H2O (R03299, EC 1.14.14.9). Catalysed by flavin reductase (NADH): DM80_4251, hpaC.
* (R)-3-(4-Hydroxyphenyl)lactate <=> 3-(4-Hydroxyphenyl)pyruvate. (R)-3-(4-Hydroxyphenyl)lactate + NAD+ <=> 3-(4-Hydroxyphenyl)pyruvate + NADH + H+ (R03337, EC 1.1.1.237). Catalysed by hydroxycarboxylate dehydrogenase B: DM80_5086.
* (R)-3-(4-Hydroxyphenyl)lactate <=> 3-(4-Hydroxyphenyl)pyruvate. (R)-3-(4-Hydroxyphenyl)lactate + NADP+ <=> 3-(4-Hydroxyphenyl)pyruvate + NADPH + H+ (R03339, EC 1.1.1.237). Catalysed by hydroxycarboxylate dehydrogenase B: DM80_5086.
* 3,4-Dihydroxyphenylethyleneglycol <=> 3,4-Dihydroxymandelaldehyde. 3,4-Dihydroxyphenylethyleneglycol + NAD+ <=> 3,4-Dihydroxymandelaldehyde + NADH + H+ (R04880, EC 1.1.1.1). Catalysed by alcohol dehydrogenase: DM80_5989, DM80_3255; S-(hydroxymethyl)glutathione dehydrogenase / alcohol dehydrogenase: DM80_2361, DM80_6016; alcohol dehydrogenase, propanol-preferring: DM80_4368, DM80_6352.

## Modules complete in this genome
* Tyrosine degradation, tyrosine => homogentisate (M00044)
* Homoprotocatechuate degradation, homoprotocatechuate => 2-oxohept-3-enedioate (M00533)
